One subsystem of KBase model GCF_000525655.1, a genome-scale metabolic model of Corynebacterium falsenii DSM 44353: 70 reactions and 7 genes.
The model file names no subsystems; reactions are grouped by the subsystem or pathway that their identifiers have in BiGG, VMH, KEGG or MetaCyc, so a group may be only a fragment of its pathway.

- H2O + 1-Acyl-sn-glycero-3-phosphoethanolamine hexadec-9-enoyl <=> H+ + Glycerophosphoethanolamine + hexadecenoate in the cytosol. Lysophospholipase L1 (2-acylglycerophosphoethanolamine, n-C16:1) (periplasm) (EC 3.1.1.5), encoded by BI88_RS06270.
- H2O + 2-Acyl-sn-glycero-3-phosphoethanolamine dodecanoyl <=> H+ + Glycerophosphoethanolamine + ddca in the cytosol. Lysophospholipase L2 (2-acylglycerophosphoethanolamine, n-C12:0) (EC 3.1.1.5), encoded by BI88_RS06270.
- H2O + L-2-Lysophosphatidylethanolamine <=> H+ + Glycerophosphoethanolamine + octadecenoate in the cytosol. Lysophospholipase L1 (2-acylglycerophosphoethanolamine, n-C18:1) (periplasm) (EC 3.1.1.5), encoded by BI88_RS06270.
- H2O + 2-Acyl-sn-glycero-3-phosphoethanolamine (n-C16:0) <=> H+ + Palmitate + Glycerophosphoethanolamine in the cytosol. Lysophospholipase L2 (2-acylglycerophosphoethanolamine, n-C16:0) (EC 3.1.1.5), encoded by BI88_RS06270.
- H2O + 1-hexadecanoyl-sn-glycerol 3-phosphate <=> 2 H+ + Glycerol-3-phosphate + Palmitate in the cytosol. Lysophospholipase L1 (2-acylglycerophosphotidate, n-C16:0) (periplasm) (EC 3.1.1.5), encoded by BI88_RS06270.
- H2O + 2-dodecanoyl-sn-glycerol 3-phosphate <=> 2 H+ + Glycerol-3-phosphate + ddca in the cytosol. Lysophospholipase L2 (2-acylglycerophosphotidate, n-C12:0) (EC 3.1.1.5), encoded by BI88_RS06270.
- H2O + 1-dodecanoyl-sn-glycerol 3-phosphate <=> H+ + Glycerol-3-phosphate + ddca in the cytosol. Lysophospholipase L1 (2-acylglycerophosphotidate, n-C12:0) (periplasm) (EC 3.1.1.5), encoded by BI88_RS06270.
- H2O + 2-octadec-11-enoyl-sn-glycerol 3-phosphate <=> 2 H+ + Glycerol-3-phosphate + octadecenoate in the cytosol. Lysophospholipase L2 (2-acylglycerophosphotidate, n-C18:1) (EC 3.1.1.5), encoded by BI88_RS06270.
- H2O + Glycerophosphoglycerol <=> H+ + Glycerol-3-phosphate + Glycerol in the cytosol. Glycerophosphodiester phosphodiesterase (Glycerophosphoglycerol) (EC 3.1.4.46), encoded by BI88_RS00730.
- H2O + 1-octadec-11-enoyl-sn-glycerol 3-phosphate <=> 2 H+ + Glycerol-3-phosphate + octadecenoate in the cytosol. Lysophospholipase L1 (2-acylglycerophosphotidate, n-C18:1) (periplasm) (EC 3.1.1.5), encoded by BI88_RS06270.
- NADP + Glycerol-3-phosphate <=> NADPH + H+ + Glycerone-phosphate in the cytosol. sn-Glycerol-3-phosphate:NADP+ 2-oxidoreductase (EC 1.1.1.94), encoded by BI88_RS06595. KEGG R00844.
- NAD + Glycerol-3-phosphate <=> NADH + H+ + Glycerone-phosphate in the cytosol. sn-Glycerol-3-phosphate:NAD+ 2-oxidoreductase (EC 1.1.1.8, 1.1.1.94), encoded by BI88_RS06595. KEGG R00842.
- Glycerol-3-phosphate + CDP-1,2-dihexadecanoylglycerol <=> CMP + Phosphatidylglycerophosphate dihexadecanoyl in the cytosol. Phosphatidylglycerol synthase (n-C16:0) (EC 2.7.8.5), encoded by BI88_RS05785 and BI88_RS06115.
- Glycerol-3-phosphate + CDP-1,2-dioctadec-11-enoylglycerol <=> CMP + Phosphatidylglycerophosphate dioctadec-11-enoyl in the cytosol. Phosphatidylglycerol synthase (n-C18:1) (EC 2.7.8.5), encoded by BI88_RS05785 and BI88_RS06115.
- H2O + 2-octadecanoyl-sn-glycerol 3-phosphate <=> 2 H+ + Glycerol-3-phosphate + ocdca in the cytosol. Lysophospholipase L2 (2-acylglycerophosphotidate, n-C18:0) (EC 3.1.1.5), encoded by BI88_RS06270.
- H2O + 1-octadecanoyl-sn-glycerol 3-phosphate <=> H+ + Glycerol-3-phosphate + ocdca in the cytosol. Lysophospholipase L1 (2-acylglycerophosphotidate, n-C18:0) (periplasm) (EC 3.1.1.5), encoded by BI88_RS06270.
- H2O + 2-hexadec-9-enoyl-sn-glycerol 3-phosphate <=> 2 H+ + Glycerol-3-phosphate + hexadecenoate in the cytosol. Lysophospholipase L2 (2-acylglycerophosphotidate, n-C16:1) (EC 3.1.1.5), encoded by BI88_RS06270.
- Glycerol-3-phosphate + CDP-1,2-dioctadecanoylglycerol <=> CMP + Phosphatidylglycerophosphate dioctadecanoyl in the cytosol. Phosphatidylglycerol synthase (n-C18:0) (EC 2.7.8.5), encoded by BI88_RS05785 and BI88_RS06115.
- H2O + 2-hexadecanoyl-sn-glycerol 3-phosphate <=> 2 H+ + Glycerol-3-phosphate + Palmitate in the cytosol. Lysophospholipase L2 (2-acylglycerophosphotidate, n-C16:0) (EC 3.1.1.5), encoded by BI88_RS06270.
- Glycerol-3-phosphate + CDP-1,2-ditetradec-7-enoylglycerol <=> CMP + Phosphatidylglycerophosphate ditetradec-7-enoyl in the cytosol. Phosphatidylglycerol synthase (n-C14:1) (EC 2.7.8.5), encoded by BI88_RS05785 and BI88_RS06115.
- H2O + Glycerophosphoethanolamine <=> H+ + Glycerol-3-phosphate + Aminoethanol in the cytosol. sn-Glycero-3-phosphoethanolamine glycerophosphohydrolase (EC 3.1.4.2, 3.1.4.46), encoded by BI88_RS00730. KEGG R01470.
- H2O + 2-tetradecanoyl-sn-glycerol 3-phosphate <=> 2 H+ + Glycerol-3-phosphate + Myristic acid in the cytosol. Lysophospholipase L2 (2-acylglycerophosphotidate, n-C14:0) (EC 3.1.1.5), encoded by BI88_RS06270.
- Glycerol-3-phosphate + CDP-1,2-ditetradecanoylglycerol <=> CMP + Phosphatidylglycerophosphate ditetradecanoyl in the cytosol. Phosphatidylglycerol synthase (n-C14:0) (EC 2.7.8.5), encoded by BI88_RS05785 and BI88_RS06115.
- H2O + 1-hexadec-9-enoyl-sn-glycerol 3-phosphate <=> 2 H+ + Glycerol-3-phosphate + hexadecenoate in the cytosol. Lysophospholipase L1 (2-acylglycerophosphotidate, n-C16:1) (periplasm) (EC 3.1.1.5), encoded by BI88_RS06270.
- H2O + 1-tetradecanoyl-sn-glycerol 3-phosphate <=> H+ + Glycerol-3-phosphate + Myristic acid in the cytosol. Lysophospholipase L1 (2-acylglycerophosphotidate, n-C14:0) (periplasm) (EC 3.1.1.5), encoded by BI88_RS06270.
- Glycerol-3-phosphate + CDP-1,2-didodecanoylglycerol <=> CMP + Phosphatidylglycerophosphate didodecanoyl in the cytosol. Phosphatidylglycerol synthase (n-C12:0) (EC 2.7.8.5), encoded by BI88_RS05785 and BI88_RS06115.
- Glycerol-3-phosphate + CDP-1,2-dihexadec-9-enoylglycerol <=> CMP + Phosphatidylglycerophosphate dihexadec-9-enoyl in the cytosol. Phosphatidylglycerol synthase (n-C16:1) (EC 2.7.8.5), encoded by BI88_RS05785 and BI88_RS06115.
- H2O + 2-Acyl-sn-glycero-3-phosphoethanolamine tetradecanoyl <=> H+ + Glycerophosphoethanolamine + Myristic acid in the cytosol. Lysophospholipase L2 (2-acylglycerophosphoethanolamine, n-C14:0) (EC 3.1.1.5), encoded by BI88_RS06270.
- H2O + 2-Acyl-sn-glycero-3-phosphoethanolamine octadec-11-enoyl <=> H+ + Glycerophosphoethanolamine + octadecenoate in the cytosol. Lysophospholipase L2 (2-acylglycerophosphoethanolamine, n-C18:1) (EC 3.1.1.5), encoded by BI88_RS06270.
- H2O + 2-Acyl-sn-glycero-3-phosphoethanolamine (n-C18:0) <=> H+ + Glycerophosphoethanolamine + ocdca in the cytosol. Lysophospholipase L2 (2-acylglycerophosphoethanolamine, n-C18:0) (EC 3.1.1.5), encoded by BI88_RS06270.
- H2O + 1-Acyl-sn-glycero-3-phosphoethanolamine tetradecanoyl <=> H+ + Glycerophosphoethanolamine + Myristic acid in the cytosol. Lysophospholipase L1 (2-acylglycerophosphoethanolamine, n-C14:0) (periplasm) (EC 3.1.1.5), encoded by BI88_RS06270.
- H2O + 1-Acyl-sn-glycero-3-phosphoethanolamine dodecanoyl <=> H+ + Glycerophosphoethanolamine + ddca in the cytosol. Lysophospholipase L1 (2-acylglycerophosphoethanolamine, n-C12:0) (periplasm) (EC 3.1.1.5), encoded by BI88_RS06270.
- H2O + 1-Acyl-sn-glycero-3-phosphoethanolamine hexadecanoyl <=> H+ + Palmitate + Glycerophosphoethanolamine in the cytosol. Lysophospholipase L1 (2-acylglycerophosphoethanolamine, n-C16:0) (periplasm) (EC 3.1.1.5), encoded by BI88_RS06270.
- H2O + 1-Acyl-sn-glycero-3-phosphoglycerol hexadecanoyl <=> H+ + Palmitate + Glycerophosphoglycerol in the cytosol. Lysophospholipase L1 (2-acylglycerophosphoglycerol, n-C16:0) (periplasm) (EC 3.1.1.5), encoded by BI88_RS06270.
- H2O + 2-Acyl-sn-glycero-3-phosphoglycerol hexadecanoyl <=> H+ + Palmitate + Glycerophosphoglycerol in the cytosol. Lysophospholipase L2 (2-acylglycerophosphoglycerol, n-C16:0) (EC 3.1.1.5), encoded by BI88_RS06270.
- H2O + 1-Acyl-sn-glycero-3-phosphoglycerol hexadec-9-enoyl <=> H+ + Glycerophosphoglycerol + hexadecenoate in the cytosol. Lysophospholipase L1 (2-acylglycerophosphoglycerol, n-C16:1) (periplasm) (EC 3.1.1.5), encoded by BI88_RS06270.
- H2O + 2-Acyl-sn-glycero-3-phosphoglycerol dodecanoyl <=> H+ + ddca + Glycerophosphoglycerol in the cytosol. Lysophospholipase L2 (2-acylglycerophosphoglycerol, n-C12:0) (EC 3.1.1.5), encoded by BI88_RS06270.
- H2O + 1-Acyl-sn-glycero-3-phosphoglycerol dodecanoyl <=> H+ + ddca + Glycerophosphoglycerol in the cytosol. Lysophospholipase L1 (2-acylglycerophosphoglycerol, n-C12:0) (periplasm) (EC 3.1.1.5), encoded by BI88_RS06270.
- H2O + 1-Acyl-sn-glycero-3-phosphoglycerol octadecanoyl <=> H+ + ocdca + Glycerophosphoglycerol in the cytosol. Lysophospholipase L1 (2-acylglycerophosphoglycerol, n-C18:0) (periplasm) (EC 3.1.1.5), encoded by BI88_RS06270.
- H2O + 2-Acyl-sn-glycero-3-phosphoglycerol octadecanoyl <=> H+ + ocdca + Glycerophosphoglycerol in the cytosol. Lysophospholipase L2 (2-acylglycerophosphoglycerol, n-C18:0) (EC 3.1.1.5), encoded by BI88_RS06270.
- H+ + ocdca + 1-Acyl-sn-glycero-3-phosphoglycerol octadecanoyl => H2O + Phosphatidylglycerol dioctadecanoyl in the cytosol. Phospholipase A2 (phosphatidylglycerol, n-C18:0) (periplasm) (EC 3.1.1.4), no gene assigned.
- 3 H+ + ocdca + L-2-Lysophosphatidylethanolamine => H2O + phosphatidylethanolamine dioctadecanoyl in the cytosol. Phospholipase A2 (phosphatidylethanolamine, n-C18:0) (periplasm) (EC 3.1.1.4), no gene assigned.
- H2O + 1-Acyl-sn-glycero-3-phosphoglycerol tetradec-7-enoyl <=> H+ + Glycerophosphoglycerol + tetradecenoate in the cytosol. Lysophospholipase L1 (2-acylglycerophosphoglycerol, n-C14:1) (periplasm) (EC 3.1.1.5), encoded by BI88_RS06270.
- H2O + 2-Acyl-sn-glycero-3-phosphoglycerol tetradecanoyl <=> H+ + Glycerophosphoglycerol + Myristic acid in the cytosol. Lysophospholipase L2 (2-acylglycerophosphoglycerol, n-C14:0) (EC 3.1.1.5), encoded by BI88_RS06270.
- H2O + 2-Acyl-sn-glycero-3-phosphoglycerol octadec-11-enoyl <=> H+ + Glycerophosphoglycerol + octadecenoate in the cytosol. Lysophospholipase L2 (2-acylglycerophosphoglycerol, n-C18:1) (EC 3.1.1.5), encoded by BI88_RS06270.
- H2O + 1-Acyl-sn-glycero-3-phosphoglycerol tetradecanoyl <=> H+ + Glycerophosphoglycerol + Myristic acid in the cytosol. Lysophospholipase L1 (2-acylglycerophosphoglycerol, n-C14:0) (periplasm) (EC 3.1.1.5), encoded by BI88_RS06270.
- H2O + 1-Acyl-sn-glycero-3-phosphoglycerol octadec-11-enoyl <=> H+ + Glycerophosphoglycerol + octadecenoate in the cytosol. Lysophospholipase L1 (2-acylglycerophosphoglycerol, n-C18:1) (periplasm) (EC 3.1.1.5), encoded by BI88_RS06270.
- H2O + 2-Acyl-sn-glycero-3-phosphoglycerol hexadec-9-enoyl <=> H+ + Glycerophosphoglycerol + hexadecenoate in the cytosol. Lysophospholipase L2 (2-acylglycerophosphoglycerol, n-C16:1) (EC 3.1.1.5), encoded by BI88_RS06270.
- H2O + 2-Acyl-sn-glycero-3-phosphoethanolamine hexadec-9-enoyl <=> H+ + Glycerophosphoethanolamine + hexadecenoate in the cytosol. Lysophospholipase L2 (2-acylglycerophosphoethanolamine, n-C16:1) (EC 3.1.1.5), encoded by BI88_RS06270.
- H2O + 1-Acyl-sn-glycero-3-phosphoethanolamine tetradec-7-enoyl <=> H+ + Glycerophosphoethanolamine + tetradecenoate in the cytosol. Lysophospholipase L1 (2-acylglycerophosphoethanolamine, n-C14:1) (periplasm) (EC 3.1.1.5), encoded by BI88_RS06270.
- H+ + Myristoyl-ACP + 1-tetradecanoyl-sn-glycerol 3-phosphate => ACP + 1,2-ditetradecanoyl-sn-glycerol 3-phosphate in the cytosol. 1-tetradecanoyl-sn-glycerol 3-phosphate O-acyltransferase (n-C14:0) (EC 2.3.1.51), encoded by BI88_RS04170.
- 2 H+ + Octadecanoyl-ACP + 1-octadecanoyl-sn-glycerol 3-phosphate <=> ACP + 1,2-dioctadecanoyl-sn-glycerol 3-phosphate in the cytosol. 1-octadecanoyl-sn-glycerol 3-phosphate O-acyltransferase (n-C18:0) (EC 2.3.1.51), encoded by BI88_RS04170.
- CTP + 1,2-dioctadecanoyl-sn-glycerol 3-phosphate <=> PPi + H+ + CDP-1,2-dioctadecanoylglycerol in the cytosol. CDP-diacylglycerol synthetase (n-C18:0) (EC 2.7.7.41), encoded by BI88_RS06360.
- CTP + 1,2-ditetradecanoyl-sn-glycerol 3-phosphate <=> PPi + H+ + CDP-1,2-ditetradecanoylglycerol in the cytosol. CDP-diacylglycerol synthetase (n-C14:0) (EC 2.7.7.41), encoded by BI88_RS06360.
- H+ + Dodecanoyl-ACP + 1-dodecanoyl-sn-glycerol 3-phosphate => ACP + 1,2-didodecanoyl-sn-glycerol 3-phosphate in the cytosol. 1-tetradecanoyl-sn-glycerol 3-phosphate O-acyltransferase (n-C12:0) (EC 2.3.1.51), encoded by BI88_RS04170.
- CTP + 1,2-didodecanoyl-sn-glycerol 3-phosphate <=> PPi + H+ + CDP-1,2-didodecanoylglycerol in the cytosol. CDP-diacylglycerol synthetase (n-C12:0) (EC 2.7.7.41), encoded by BI88_RS06360.
- H2O + Glycerophosphocholine => H+ + Glycerol-3-phosphate + Choline in the cytosol. sn-Glycero-3-phosphocholine glycerophosphohydrolase (EC 3.1.4.2, 3.1.4.46), encoded by BI88_RS00730. KEGG R01030.
- H+ + Palmitoyl-ACP + 1-hexadecanoyl-sn-glycerol 3-phosphate => ACP + 1,2-dihexadecanoyl-sn-glycerol 3-phosphate in the cytosol. 1-hexadecanoyl-sn-glycerol 3-phosphate O-acyltransferase (n-C16:0) (EC 2.3.1.51), encoded by BI88_RS04170.
- CTP + 1,2-dihexadecanoyl-sn-glycerol 3-phosphate <=> PPi + H+ + CDP-1,2-dihexadecanoylglycerol in the cytosol. CDP-diacylglycerol synthetase (n-C16:0) (EC 2.7.7.41), encoded by BI88_RS06360.
- H2O + 1-tetradec-7-enoyl-sn-glycerol 3-phosphate => 2 H+ + Glycerol-3-phosphate + tetradecenoate in the cytosol. Lysophospholipase L1 (2-acylglycerophosphotidate, n-C14:1) (periplasm) (EC 3.1.1.5), encoded by BI88_RS06270.
- H+ + Tetradecenoyl-ACP + 1-tetradec-7-enoyl-sn-glycerol 3-phosphate => ACP + 1,2-ditetradec-7-enoyl-sn-glycerol 3-phosphate in the cytosol. 1-tetradec-7-enoyl-sn-glycerol 3-phosphate O-acyltransferase (n-C14:1) (EC 2.3.1.51), encoded by BI88_RS04170.
- CTP + 1,2-ditetradec-7-enoyl-sn-glycerol 3-phosphate <=> PPi + H+ + CDP-1,2-ditetradec-7-enoylglycerol in the cytosol. CDP-diacylglycerol synthetase (n-C14:1) (EC 2.7.7.41), encoded by BI88_RS06360.
- H2O + 2-Acyl-sn-glycero-3-phosphoglycerol tetradec-7-enoyl => H+ + Glycerophosphoglycerol + tetradecenoate in the cytosol. Lysophospholipase L2 (2-acylglycerophosphoglycerol, n-C14:1) (EC 3.1.1.5), encoded by BI88_RS06270.
- H+ + Octadecenoyl-ACP + 1-octadec-11-enoyl-sn-glycerol 3-phosphate => ACP + 1,2-dioctadec-11-enoyl-sn-glycerol 3-phosphate in the cytosol. 1-octadec-7-enoyl-sn-glycerol 3-phosphate O-acyltransferase (n-C18:1) (EC 2.3.1.51), encoded by BI88_RS04170.
- CTP + 1,2-dioctadec-11-enoyl-sn-glycerol 3-phosphate <=> PPi + H+ + CDP-1,2-dioctadec-11-enoylglycerol in the cytosol. CDP-diacylglycerol synthetase (n-C18:1) (EC 2.7.7.41), encoded by BI88_RS06360.
- H2O + 2-Acyl-sn-glycero-3-phosphoethanolamine tetradec-7-enoyl => H+ + Glycerophosphoethanolamine + tetradecenoate in the cytosol. Lysophospholipase L2 (2-acylglycerophosphoethanolamine, n-C14:1) (EC 3.1.1.5), encoded by BI88_RS06270.
- H+ + Hexadecenoyl-ACP + 1-hexadec-9-enoyl-sn-glycerol 3-phosphate => ACP + 1,2-dihexadec-9-enoyl-sn-glycerol 3-phosphate in the cytosol. 1-hexadec-7-enoyl-sn-glycerol 3-phosphate O-acyltransferase (n-C16:1) (EC 2.3.1.51), encoded by BI88_RS04170.
- CTP + 1,2-dihexadec-9-enoyl-sn-glycerol 3-phosphate <=> PPi + H+ + CDP-1,2-dihexadec-9-enoylglycerol in the cytosol. CDP-diacylglycerol synthetase (n-C16:1) (EC 2.7.7.41), encoded by BI88_RS06360.
- H2O + H+ + L-2-Lysophosphatidylethanolamine => Glycerophosphoethanolamine + ocdca in the cytosol. Lysophospholipase L1 (2-acylglycerophosphoethanolamine, n-C18:0) (periplasm) (EC 3.1.1.5), encoded by BI88_RS06270.
- H2O + 2-tetradec-7-enoyl-sn-glycerol 3-phosphate => 2 H+ + Glycerol-3-phosphate + tetradecenoate in the cytosol. Lysophospholipase L2 (2-acylglycerophosphotidate, n-C14:1) (EC 3.1.1.5), encoded by BI88_RS06270.

Subsystem: Glycerophospholipid metabolism